iCTH775 (maranasgroup/iCTH669): Galactose metabolism
Organism: an organism or community that the file does not name
3 reactions and 3 genes.
The model file names no subsystems; reactions are grouped by the subsystem or pathway that their identifiers have in BiGG, VMH, KEGG or MetaCyc, so a group may be only a fragment of its pathway.

1. UTP-glucose-1-phosphate uridylyltransferase, EC 2.7.7.9
   Glucose 1 phosphate c + UTP_c <=> PPi_c + UDP glucose c  (cytosol)
   Genes: CLO1313_RS14460_CDS_1

2. Phosphofructokinase (tagatose, UTP), EC 2.7.1.11
   D Tagatose 6 phosphate c + UTP_c => H plus c + D Tagatose 1 6 biphosphate c + UDP_c  (cytosol)
   Genes: CLO1313_RS05090_CDS_1 or CLO1313_RS09485_CDS_1

3. Phosphofructokinase (tagatose, ITP), EC 2.7.1.11
   ITP_c + D Tagatose 6 phosphate c => H plus c + IDP_c + D Tagatose 1 6 biphosphate c  (cytosol)
   Genes: CLO1313_RS05090_CDS_1 or CLO1313_RS09485_CDS_1

Genes: CLO1313_RS14460_CDS_1, CLO1313_RS05090_CDS_1, CLO1313_RS09485_CDS_1